One subsystem of Prevotella_sp._TF2-5_[PrespTF25_FD]-draft (thh32/MiMiC2), a genome-scale metabolic model of Prevotella sp.: 33 reactions and 2 genes.

1. Butanoate:CoA ligase (AMP-forming), EC 6.2.1.2
   ATP + CoA + Butyrate => H+ + PPi + AMP + Butyryl-CoA  (cytosol)
   Genes: scaffold00001_304029_305585 or scaffold00001_507530_505830

2. Palmitate:CoA ligase (AMP-forming), EC 6.2.1.3
   ATP + CoA + Palmitate => H+ + PPi + AMP + Palmitoyl-CoA  (cytosol)
   Genes: scaffold00001_507530_505830

3. FACOAL140(ISO), EC 6.2.1.3
   ATP + CoA + fa1 => PPi + AMP + fa1coa  (cytosol)
   Genes: scaffold00001_507530_505830

4. FACOAL150(anteiso), EC 6.2.1.3
   ATP + CoA + fa4 => PPi + AMP + fa4coa  (cytosol)
   Genes: scaffold00001_507530_505830

5. FACOAL150(ISO), EC 6.2.1.3
   ATP + CoA + fa3 => PPi + AMP + fa3coa  (cytosol)
   Genes: scaffold00001_507530_505830

6. FACOAL160(ISO), EC 6.2.1.3
   ATP + CoA + fa6 => PPi + AMP + fa6coa  (cytosol)
   Genes: scaffold00001_507530_505830

7. FACOAL170(anteiso), EC 6.2.1.3
   ATP + CoA + fa12 => PPi + AMP + fa12coa  (cytosol)
   Genes: scaffold00001_507530_505830

8. FACOAL170(ISO), EC 6.2.1.3
   ATP + CoA + fa11 => PPi + AMP + fa11coa  (cytosol)
   Genes: scaffold00001_507530_505830

9. acyl-coenzyme A ligase, EC 6.2.1.3
   ATP + CoA + Myristic acid => H+ + PPi + AMP + Myristoyl-CoA  (cytosol)
   Genes: scaffold00001_507530_505830

10. fatty-acid-CoA ligase (decanoate transport via vectoral Co-A coupling), EC 6.2.1.3
   ATP [cytosol] + CoA [cytosol] + H+ [extracellular space] + Decanoate [extracellular space] => 2 H+ [cytosol] + PPi [cytosol] + AMP [cytosol] + Decanoyl-CoA [cytosol]
   Genes: scaffold00001_507530_505830

11. fatty-acid-CoA ligase (dodecanoate transport via vectoral Co-A coupling), EC 6.2.1.3
   ATP [cytosol] + CoA [cytosol] + H+ [extracellular space] + ddca [extracellular space] => 2 H+ [cytosol] + PPi [cytosol] + AMP [cytosol] + Lauroyl-CoA [cytosol]
   Genes: scaffold00001_507530_505830

12. fatty-acid-CoA ligase (tetradecanoate transport via vectoral Co-A coupling), EC 6.2.1.3
   ATP [cytosol] + CoA [cytosol] + H+ [extracellular space] + Myristic acid [extracellular space] => 2 H+ [cytosol] + PPi [cytosol] + AMP [cytosol] + Myristoyl-CoA [cytosol]
   Genes: scaffold00001_507530_505830

13. fatty-acid-CoA ligase (tetradecenoate transport via vectoral Co-A coupling), EC 6.2.1.3
   ATP [cytosol] + CoA [cytosol] + H+ [extracellular space] + tetradecenoate [extracellular space] => H+ [cytosol] + PPi [cytosol] + AMP [cytosol] + Tetradecenoyl-CoA [cytosol]
   Genes: scaffold00001_507530_505830

14. fatty-acid-CoA ligase (hexadecanoate transport via vectoral Co-A coupling), EC 6.2.1.3
   ATP [cytosol] + CoA [cytosol] + H+ [extracellular space] + Palmitate [extracellular space] => 2 H+ [cytosol] + PPi [cytosol] + AMP [cytosol] + Palmitoyl-CoA [cytosol]
   Genes: scaffold00001_507530_505830

15. fatty-acid-CoA ligase (hexadecenoate transport via vectoral Co-A coupling), EC 6.2.1.3
   ATP [cytosol] + CoA [cytosol] + H+ [extracellular space] + hexadecenoate [extracellular space] => H+ [cytosol] + PPi [cytosol] + AMP [cytosol] + Hexadecenoyl-CoA [cytosol]
   Genes: scaffold00001_507530_505830

16. fatty-acid-CoA ligase (octadecanoate transport via vectoral Co-A coupling), EC 6.2.1.3
   ATP [cytosol] + CoA [cytosol] + H+ [extracellular space] + ocdca [extracellular space] => 2 H+ [cytosol] + PPi [cytosol] + AMP [cytosol] + strcoa [cytosol]
   Genes: scaffold00001_507530_505830

17. fatty-acid-CoA ligase (octadecenoate transport via vectoral Co-A coupling), EC 6.2.1.3
   ATP [cytosol] + CoA [cytosol] + H+ [extracellular space] + octadecenoate [extracellular space] => H+ [cytosol] + PPi [cytosol] + AMP [cytosol] + Octadecenoyl-CoA [cytosol]
   Genes: scaffold00001_507530_505830

18. fatty-acid-CoA ligase (hexanoate transport via vectoral Co-A coupling), EC 6.2.1.3
   ATP [cytosol] + CoA [cytosol] + H+ [extracellular space] + Hexanoate [extracellular space] => 2 H+ [cytosol] + PPi [cytosol] + AMP [cytosol] + Hexanoyl-CoA [cytosol]
   Genes: scaffold00001_507530_505830

19. fatty-acid-CoA ligase (octanoate transport via vectoral Co-A coupling), EC 6.2.1.3
   ATP [cytosol] + CoA [cytosol] + H+ [extracellular space] + octanoate [extracellular space] => 2 H+ [cytosol] + PPi [cytosol] + AMP [cytosol] + Octanoyl-CoA [cytosol]
   Genes: scaffold00001_507530_505830

20. octanoyl-CoA ligase, EC 6.2.1.3
   ATP + CoA + octanoate => H+ + PPi + AMP + Octanoyl-CoA  (cytosol)
   Genes: scaffold00001_507530_505830

21. fatty-acid--CoA ligase (octadecynoate), EC 6.2.1.3
   ATP + CoA + octadecynoate => PPi + AMP + Octadecynoyl-CoA  (cytosol)
   Genes: scaffold00001_507530_505830

22. acyl-coenzyme A ligase, EC 6.2.1.3
   ATP + CoA + ocdca => H+ + PPi + AMP + strcoa  (cytosol)
   Genes: scaffold00001_507530_505830

23. acyl-coenzyme A ligase, EC 6.2.1.3
   ATP + CoA + ddca => H+ + PPi + AMP + Lauroyl-CoA  (cytosol)
   Genes: scaffold00001_507530_505830

24. fatty-acid--CoA ligase (decanoate), peroxisomal, EC 6.2.1.3
   ATP + CoA + Decanoate => H+ + PPi + AMP + Decanoyl-CoA  (cytosol)
   Genes: scaffold00001_507530_505830

25. fatty-acid--CoA ligase (Iso-C16:1), EC 6.2.1.3
   ATP + CoA + Fatty acid (Iso-C16:1) <=> H+ + PPi + AMP + Iso-C16:1 CoA  (cytosol)
   Genes: scaffold00001_507530_505830

26. fatty-acid--CoA ligase (anteiso-C17:1), EC 6.2.1.3
   ATP + CoA + Fatty acid (Anteiso-C17:1) <=> H+ + PPi + AMP + Anteiso-C17:1 CoA  (cytosol)
   Genes: scaffold00001_507530_505830

27. fatty-acid--CoA ligase (Iso-C17:1), EC 6.2.1.3
   ATP + CoA + Fatty acid (Iso-C17:1) <=> H+ + PPi + AMP + Iso-C17:1 CoA  (cytosol)
   Genes: scaffold00001_507530_505830

28. fatty-acid--CoA ligase (Iso-C14:0), EC 6.2.1.3
   ATP + CoA + fa1 => PPi + AMP + Iso-C14:0 CoA  (cytosol)
   Genes: scaffold00001_507530_505830

29. fatty-acid--CoA ligase (anteiso-C15:0), EC 6.2.1.3
   ATP + CoA + fa4 => PPi + AMP + Anteiso-C15:0 CoA  (cytosol)
   Genes: scaffold00001_507530_505830

30. fatty-acid--CoA ligase (Iso-C15:0), EC 6.2.1.3
   ATP + CoA + fa3 => PPi + AMP + Iso-C15:0 CoA  (cytosol)
   Genes: scaffold00001_507530_505830

31. fatty-acid--CoA ligase (Iso-C16:0), EC 6.2.1.3
   ATP + CoA + fa6 => PPi + AMP + Iso-C16:0 CoA  (cytosol)
   Genes: scaffold00001_507530_505830

32. fatty-acid--CoA ligase (Iso-C17:0), EC 6.2.1.3
   ATP + CoA + fa11 => PPi + AMP + Iso-C17:0 CoA  (cytosol)
   Genes: scaffold00001_507530_505830

33. acyl coa transferase (c18:1(c9)), EC 6.2.1.3
   ATP + CoA + Oleate => H+ + PPi + AMP + cis-octadec-9-enoyl-coa  (cytosol)
   Genes: scaffold00001_507530_505830

Subsystem: wax esters biosynthesis II